Teichoic acid biosynthesis - Enterobacter sp. SGAir0187
KEGG pathway lni00552
Organism: Enterobacter sp. SGAir0187 (Prokaryotes > Bacteria > Enterobacteria > Enterobacter)
Derived from the reference map by orthology, which does not show that the pathway is active here.
Class: Metabolism > Glycan biosynthesis and metabolism

[Reactions]
* di-trans,poly-cis-Undecaprenyl diphosphate => di-trans,poly-cis-Undecaprenyl phosphate. di-trans,poly-cis-Undecaprenyl diphosphate + H2O <=> di-trans,poly-cis-Undecaprenyl phosphate + Orthophosphate (R05627, EC 3.6.1.27). Catalysed by undecaprenyl-diphosphatase: CWR52_16020; undecaprenyl-diphosphatase: CWR52_05205.
* D-Alanine + (DAG)1 (Glc)2 (GlcNAc)1 (Gro)2 (*)1 (P)2 => (Ala)1 (DAG)1 (Glc)2 (GlcNAc)1 (Gro)2 (*)1 (P)2. ATP + D-Alanine + G13185 <=> AMP + Diphosphate + G13186 (R12812, EC 6.1.1.13). Catalysed by D-alanine--poly(phosphoribitol) ligase subunit 1: CWR52_04355; membrane protein involved in D-alanine export: CWR52_04350; D-alanine transfer protein: CWR52_04345; D-alanine--poly(phosphoribitol) ligase subunit 2: CWR52_04360.
* D-Alanine + (DAG)1 (Gal)2 (Glc)1 (Gro)2 (*)1 (P)2 => (Ala)1 (DAG)1 (Gal)2 (Glc)1 (Gro)2 (*)1 (P)2. ATP + D-Alanine + G13192 <=> AMP + Diphosphate + G13193 (R12904, EC 6.1.1.13). Catalysed by D-alanine--poly(phosphoribitol) ligase subunit 1: CWR52_04355; membrane protein involved in D-alanine export: CWR52_04350; D-alanine transfer protein: CWR52_04345; D-alanine--poly(phosphoribitol) ligase subunit 2: CWR52_04360.
* UDP-N-acetyl-D-glucosamine + di-trans,poly-cis-Undecaprenyl phosphate => N-Acetyl-alpha-D-glucosaminyl-diphospho-ditrans,octacis-undecaprenol. UDP-N-acetyl-D-glucosamine + di-trans,poly-cis-Undecaprenyl phosphate <=> N-Acetyl-alpha-D-glucosaminyl-diphospho-ditrans,octacis-undecaprenol + UMP (R12859, EC 2.7.8.33). Catalysed by UDP-GlcNAc:undecaprenyl-phosphate/decaprenyl-phosphate GlcNAc-1-phosphate transferase: CWR52_13405.
* D-Alanine + alpha-Glycosylated WTA => (Ala)1 (Glc)1 (GlcNAc)1 (Gro)2 (ManNAc)1 (*)1 (P)2 (PP-Und)1. ATP + D-Alanine + alpha-Glycosylated WTA <=> AMP + Diphosphate + G13180 (R12863, EC 6.1.1.13). Catalysed by D-alanine--poly(phosphoribitol) ligase subunit 1: CWR52_04355; membrane protein involved in D-alanine export: CWR52_04350; D-alanine transfer protein: CWR52_04345; D-alanine--poly(phosphoribitol) ligase subunit 2: CWR52_04360.
* D-Alanine + beta-Glycosylated WTA => (Ala)1 (Glc)1 (GlcNAc)1 (Gro)1 (ManNAc)1 (Rib-ol)2 (*)1 (P)3 (PP-Und)1. ATP + D-Alanine + beta-Glycosylated WTA <=> AMP + Diphosphate + G13171 (R12867, EC 6.1.1.13). Catalysed by D-alanine--poly(phosphoribitol) ligase subunit 1: CWR52_04355; membrane protein involved in D-alanine export: CWR52_04350; D-alanine transfer protein: CWR52_04345; D-alanine--poly(phosphoribitol) ligase subunit 2: CWR52_04360.
* D-Alanine + alpha-O-GlcNAcylated WTA => (Ala)1 (GlcNAc)2 (Gro)2 (ManNAc)1 (Rib-ol)1 (*)1 (P)3 (PP-Und)1. ATP + D-Alanine + alpha-O-GlcNAcylated WTA <=> AMP + Diphosphate + G13175 (R12871, EC 6.1.1.13). Catalysed by D-alanine--poly(phosphoribitol) ligase subunit 1: CWR52_04355; membrane protein involved in D-alanine export: CWR52_04350; D-alanine transfer protein: CWR52_04345; D-alanine--poly(phosphoribitol) ligase subunit 2: CWR52_04360.
* D-Alanine + beta-O-GlcNAcylated WTA => (Ala)1 (GlcNAc)2 (Gro)2 (ManNAc)1 (Rib-ol)1 (*)1 (P)3 (PP-Und)1. ATP + D-Alanine + beta-O-GlcNAcylated WTA <=> AMP + Diphosphate + G13177 (R12873, EC 6.1.1.13). Catalysed by D-alanine--poly(phosphoribitol) ligase subunit 1: CWR52_04355; membrane protein involved in D-alanine export: CWR52_04350; D-alanine transfer protein: CWR52_04345; D-alanine--poly(phosphoribitol) ligase subunit 2: CWR52_04360.
* D-Alanine + (GlcNAc)2 (Gro)2 (ManNAc)1 (Rib-ol)1 (*)1 (P)3 (PP-Und)1 => (Ala)1 (GlcNAc)2 (Gro)2 (ManNAc)1 (Rib-ol)1 (*)1 (P)3 (PP-Und)1. ATP + D-Alanine + G13178 <=> AMP + Diphosphate + G13179 (R12875, EC 6.1.1.13). Catalysed by D-alanine--poly(phosphoribitol) ligase subunit 1: CWR52_04355; membrane protein involved in D-alanine export: CWR52_04350; D-alanine transfer protein: CWR52_04345; D-alanine--poly(phosphoribitol) ligase subunit 2: CWR52_04360.
* UDP-N-acetyl-alpha-D-glucosamine => UDP-2-acetamido-4-dehydro-2,6-dideoxyglucose. UDP-N-acetyl-alpha-D-glucosamine <=> UDP-2-acetamido-4-dehydro-2,6-dideoxyglucose + H2O (R10266, EC 4.2.1.135). Catalysed by UDP-N-acetylglucosamine 4,6-dehydratase: CWR52_20455.
